One subsystem of Lactobacillus plantarum strain ATCC 8014 (Tjmoutinho/Lactobacillus), a genome-scale metabolic model of Lactiplantibacillus plantarum: 9 reactions and 11 genes.
The model file names no subsystems; reactions are grouped by the subsystem or pathway that their identifiers have in BiGG, VMH, KEGG or MetaCyc, so a group may be only a fragment of its pathway.

reaction | equation | compartment | EC | gene rule | PMID
D-sorbitol-6-phosphate:NAD 2-oxidoreductase | NAD + Sorbitol 6-phosphate <-> NADH + H+ + D-fructose-6-phosphate | cytosol | 1.1.1.140 | 1590_._602_._peg_._202 or 1590_._602_._peg_._202 | -
ATP:6-deoxy-L-galactose 1-phosphotransferase | ATP + L-Fucose <-> ADP + H+ + L-Fucose 1-phosphate | cytosol | 2.7.1.52 | 1590_._602_._peg_._1623 | -
ATP:D-fructose 1-phosphotransferase | ATP + D-Fructose <-> ADP + H+ + D-fructose-1-phosphate | cytosol | 2.7.1.3 | 1590_._602_._peg_._1789 | -
ATP:D-fructose-1-phosphate 6-phosphotransferase | ATP + D-fructose-1-phosphate <-> ADP + H+ + D-fructose-1,6-bisphosphate | cytosol | 2.7.1.56 | 1590_._602_._peg_._1623 or 1590_._602_._peg_._354 | -
D-Fructose 1-phosphate D-glyceraldehyde-3-phosphate-lyase | D-fructose-1-phosphate <-> Glycerone-phosphate + D-Glyceraldehyde | cytosol | 4.1.2.13 | 1590_._602_._peg_._2544 | -
L-Rhamnulose-1-phosphate lactaldehyde-lyase | L-Rhamnulose 1-phosphate <-> Glycerone-phosphate + L-Lactaldehyde | cytosol | 4.1.2.19 | 1590_._602_._peg_._255 or (1590_._602_._peg_._2322 or 1590_._602_._peg_._291) | -
ATP:D-glyceraldehyde 3-phosphotransferase | ATP + D-Glyceraldehyde <-> ADP + H+ + Glyceraldehyde3-phosphate | cytosol | 2.7.1.28 | 1590_._602_._peg_._577 | -
L-Rhamnose ketol-isomerase | L-Rhamnose <-> L-Rhamnulose | cytosol | 5.3.1.14 | 1590_._602_._peg_._254 or 1590_._602_._peg_._254 | -
ATP:L-rhamnulose 1-phosphotransferase | ATP + L-Rhamnulose <-> ADP + H+ + L-Rhamnulose 1-phosphate | cytosol | 2.7.1.5 | 1590_._602_._peg_._252 | -

Subsystem: Fructose and mannose metabolism